De Novo Triacylglycerol Biosynthesis TG(18:3(6Z,9Z,12Z)/14:1(9Z)/22:2(13Z,16Z)) (SMP0024503, PW025378)

Organism: Homo sapiens
Category: Metabolite Pathway / Metabolic

Description
A triglyceride (TG, triacylglycerol, TAG, or triacylglyceride) is an ester derived from glycerol and three fatty acids. Triglycerides are the main constituents of body fat in humans and other animals, as well as vegetable fat. They are also present in the blood to enable the bidirectional transference of adipose fat and blood glucose from the liver, and are a major component of human skin oils. (Wikipedia) De novo biosynthesis of triglycerides is also known as the phosphatidic acid pathway, and it is mainly associated with the liver and adipose tissue. All membrane-localized enzymes are coloured dark green in the image. First, dihydroxyacetone phosphate (or glycerone phosphate) from glycolysis is used by the cytosolic enzyme glycerol-3-phosphate dehydrogenase [NAD(+)] to synthesize sn-glycerol 3-phosphate. Second, the mitochondrial outer membrane enzyme glycerol-3-phosphate acyltransferase esterifies an acyl-group to the sn-1 position of sn-glycerol 3-phosphate to form 1-acyl-sn-glycerol 3-phosphate (lysophosphatidic acid or LPA). The next three steps are localized to the endoplasmic reticulum membrane. The enzyme 1-acyl-sn-glycerol-3-phosphate acyltransferase converts LPA into phosphatidic acid (1,2-diacyl-sn-glycerol 3-phosphate) by esterifying an acyl-group to the sn-2 position of the glycerol backbone. Next, magnesium-dependent phosphatidate phosphatase catalyzes the conversion of phosphatidic acid into diacylglycerol. Last, the enzyme diacylglycerol O-acyltransferase synthesizes triacylglycerol from diacylglycerol and a fatty acyl-CoA.

Proteins
Glycerol-3-phosphate acyltransferase 1, mitochondrial (GPAM, Q9HCL2); Glycerol-3-phosphate dehydrogenase [NAD(+)], cytoplasmic (GPD1, P21695); 1-acyl-sn-glycerol-3-phosphate acyltransferase alpha (AGPAT1, Q99943); Diacylglycerol O-acyltransferase 1 (DGAT1, O75907); Phosphatidate phosphatase LPIN1 (LPIN1, Q14693)

Metabolites
Coenzyme A; DG(18:3(6Z,9Z,12Z)/14:1(9Z)/0:0); Dihydroxyacetone phosphate; Docosadienoyl-CoA; Glycerol 3-phosphate; Hydrogen Ion; LPA(18:3(6Z,9Z,12Z)/0:0); Myristoleoyl-CoA; NAD; NADH; PA(18:3(6Z,9Z,12Z)/14:1(9Z)); Phosphate; TG(18:3(6Z,9Z,12Z)/14:1(9Z)/22:2(13Z,16Z)); Water; gamma-Linolenoyl-CoA

Reactions
1. NADH + Dihydroxyacetone phosphate + Hydrogen Ion => NAD + Glycerol 3-phosphate; catalysed by Glycerol-3-phosphate dehydrogenase [NAD(+)], cytoplasmic (GPD1)
2. gamma-Linolenoyl-CoA + Glycerol 3-phosphate => Coenzyme A + LPA(18:3(6Z,9Z,12Z)/0:0); catalysed by Glycerol-3-phosphate acyltransferase 1, mitochondrial (GPAM)
3. LPA(18:3(6Z,9Z,12Z)/0:0) + Myristoleoyl-CoA => Coenzyme A + PA(18:3(6Z,9Z,12Z)/14:1(9Z)); catalysed by 1-acyl-sn-glycerol-3-phosphate acyltransferase alpha (AGPAT1)
4. Water + PA(18:3(6Z,9Z,12Z)/14:1(9Z)) => DG(18:3(6Z,9Z,12Z)/14:1(9Z)/0:0) + Phosphate; catalysed by Phosphatidate phosphatase LPIN1 (LPIN1)
5. DG(18:3(6Z,9Z,12Z)/14:1(9Z)/0:0) + Docosadienoyl-CoA => Coenzyme A + TG(18:3(6Z,9Z,12Z)/14:1(9Z)/22:2(13Z,16Z)); catalysed by Diacylglycerol O-acyltransferase 1 (DGAT1)

Linked pathways
Glycolysis via Dihydroxyacetone phosphate

References
PMID 18238778, PMID 21873652, PMID 16214399, PMID 8944226, PMID 24549054, PMID 7772607, PMID 14702039, PMID 17974005